Transport [c, e] in Saccharomyces cerevisiae S288C
Subsystem of Model Exported from COBRA Toolbox (hongzhonglu/yeast_GEM_multi_omics_analysis), a genome-scale metabolic model of Saccharomyces cerevisiae S288C. It holds 211 reactions and 95 genes.

reaction | equation | compartment | EC | gene rule | PMID
ATPase, cytosolic | ATP + H2O → ADP + H+ + phosphate | cytoplasm | - | (PMP1 and PMP2 and PMA1) or (PMP1 and PMP2 and PMA2) or YND1 | -
(R,R)-butanediol transport | (R,R)-2,3-butanediol (s_0035) ⇌ (R,R)-2,3-butanediol (s_0036) | cytoplasm | - | - | -
2-methylbutyl transport | 2-methylbutyl acetate (s_0172) → 2-methylbutyl acetate (s_0173) | cytoplasm | - | - | -
4-aminobutyrate transport | gamma-aminobutyrate (s_0736) + H+ (s_0796) → gamma-aminobutyrate (s_0734) + H+ (s_0794) | cytoplasm | - | UGA4 or PUT4 | -
5-formyltetrahydrofolic acid transport | 5-formyltetrahydrofolic acid (s_0320) ⇌ 5-formyltetrahydrofolic acid (s_0319) | cytoplasm | - | - | -
acetic ester transport | ethyl acetate (s_0685) → ethyl acetate (s_0686) | cytoplasm | - | - | -
adenosine transport | adenosine (s_0387) + H+ (s_0796) → adenosine (s_0386) + H+ (s_0794) | cytoplasm | - | FUN26 | -
ammonia transport | ammonium (s_0420) ⇌ ammonium (s_0419) | cytoplasm | - | ATO3 or MEP1 or MEP2 or MEP3 | -
cytidine transport | cytidine (s_0544) + H+ (s_0796) → cytidine (s_0543) + H+ (s_0794) | cytoplasm | - | FUN26 | -
cytosine transport | cytosine (s_0546) + H+ (s_0796) → cytosine (s_0545) + H+ (s_0794) | cytoplasm | - | FCY2 or FCY21 or FCY22 or TPN1 | -
D-fructose transport | D-fructose (s_0554) → D-fructose (s_0553) | cytoplasm | - | HXT15 or HXT7 or HXT6 or HXT3 or HXT13 or HXT10 or HXT4 or HXT1 or HXT5 or HXT8 or HXT9 or HXT16 or HXT2 or HXT17 or HXT11 | -
D-galactose transport | D-galactose (s_0559) + H+ (s_0796) → D-galactose (s_0558) + H+ (s_0794) | cytoplasm | - | HXT10 or HXT9 or GAL2 or HXT14 or HXT11 | -
D-mannose transport | D-mannose (s_0572) + H+ (s_0796) → D-mannose (s_0571) + H+ (s_0794) | cytoplasm | - | HXT15 or HXT7 or HXT1 or HXT6 or HXT3 or HXT13 or HXT10 or HXT5 or HXT8 or HXT9 or HXT16 or HXT17 or HXT11 | -
episterol transport | episterol (s_0659) ⇌ episterol (s_0657) | cytoplasm | - | PDR11 or AUS1 | -
ergosterol transport | ergosterol (s_0668) ⇌ ergosterol (s_0666) | cytoplasm | - | PDR11 or AUS1 | -
fecosterol transport | fecosterol (s_0702) ⇌ fecosterol (s_0700) | cytoplasm | - | PDR11 or AUS1 | -
folic acid transport | folate (s_0720) ⇌ folate (s_0719) | cytoplasm | - | - | -
glucose transport | D-glucose (s_0565) → D-glucose (s_0563) | cytoplasm | - | HXT15 or MPH2 or HXT7 or HXT6 or HXT3 or STL1 or HXT13 or HXT10 or HXT4 or HXT1 or HXT5 or HXT8 or HXT9 or HXT16 or MPH3 or GAL2 or HXT2 or HXT17 or HXT11 or CIN10 | -
glycerol transport | glycerol (s_0766) + H+ (s_0796) → glycerol (s_0765) + H+ (s_0794) | cytoplasm | - | STL1 or GUP1 or GUP2 | -
glycine transport | H+ (s_0796) + L-glycine (s_1004) ⇌ H+ (s_0794) + L-glycine (s_1003) | cytoplasm | - | AGP1 or GAP1 or TAT2 or PUT4 or DIP5 | -
inositol transport | H+ (s_0796) + myo-inositol (s_1154) → H+ (s_0794) + myo-inositol (s_1153) | cytoplasm | - | ITR1 or ITR2 | -
iron (II) transport | iron(2+) (s_0925) → iron(2+) (s_0924) | cytoplasm | - | FET4 or FET3 | -
isoamyl acetate transport | isoamyl acetate (s_0927) → isoamyl acetate (s_0928) | cytoplasm | - | - | -
isobutyl acetate transport | isobutyl acetate (s_0935) → isobutyl acetate (s_0936) | cytoplasm | - | - | -
L-alanine transport | H+ (s_0796) + L-alanine (s_0956) ⇌ H+ (s_0794) + L-alanine (s_0955) | cytoplasm | - | AGP1 or GAP1 or PUT4 or DIP5 | -
L-arganine transport | H+ (s_0796) + L-arginine (s_0966) ⇌ H+ (s_0794) + L-arginine (s_0965) | cytoplasm | - | CAN1 or GAP1 or ALP1 | -
L-asparagine transport | H+ (s_0796) + L-asparagine (s_0970) ⇌ H+ (s_0794) + L-asparagine (s_0969) | cytoplasm | - | AGP1 or GNP1 or GAP1 or DIP5 | -
L-carnitine transport | (R)-carnitine (s_0022) ⇌ (R)-carnitine (s_0021) | cytoplasm | - | AGP2 | -
L-cystine transport | H+ (s_0796) + L-cysteine (s_0982) ⇌ H+ (s_0794) + L-cysteine (s_0981) | cytoplasm | - | BAP2 or TAT1 or AGP1 or BAP3 or GNP1 or GAP1 or TAT2 | -
L-glutamine transport | H+ (s_0796) + L-glutamine (s_1000) ⇌ H+ (s_0794) + L-glutamine (s_0999) | cytoplasm | - | AGP1 or GNP1 or GAP1 or DIP5 | -
L-histidine transport | H+ (s_0796) + L-histidine (s_1007) ⇌ H+ (s_0794) + L-histidine (s_1006) | cytoplasm | - | TAT1 or HIP1 or GAP1 | -
L-isoleucine transport | H+ (s_0796) + L-isoleucine (s_1017) ⇌ H+ (s_0794) + L-isoleucine (s_1016) | cytoplasm | - | BAP2 or TAT1 or AGP1 or BAP3 or GAP1 | -
L-leucine transport | H+ (s_0796) + L-leucine (s_1022) ⇌ H+ (s_0794) + L-leucine (s_1021) | cytoplasm | - | BAP2 or TAT1 or AGP1 or BAP3 or GNP1 or GAP1 | -
L-lysine transport | H+ (s_0796) + L-lysine (s_1026) ⇌ H+ (s_0794) + L-lysine (s_1025) | cytoplasm | - | GAP1 or LYP1 | -
L-methionine transport | H+ (s_0796) + L-methionine (s_1030) ⇌ H+ (s_0794) + L-methionine (s_1029) | cytoplasm | - | BAP2 or AGP1 or BAP3 or GNP1 or MUP1 or MUP3 or GAP1 | -
L-phenylalanine transport | H+ (s_0796) + L-phenylalanine (s_1033) ⇌ H+ (s_0794) + L-phenylalanine (s_1032) | cytoplasm | - | BAP2 or AGP1 or BAP3 or GAP1 or TAT2 | -
L-proline transport | H+ (s_0796) + L-proline (s_1036) ⇌ H+ (s_0794) + L-proline (s_1035) | cytoplasm | - | GAP1 or PUT4 | -
L-serine transport | H+ (s_0796) + L-serine (s_1041) ⇌ H+ (s_0794) + L-serine (s_1039) | cytoplasm | - | AGP1 or GNP1 or AGP3 or GAP1 or DIP5 or TMS1 | -
L-threonine transport | H+ (s_0796) + L-threonine (s_1046) ⇌ H+ (s_0794) + L-threonine (s_1045) | cytoplasm | - | AGP1 or GNP1 or GAP1 | -
L-tryptophan transport | H+ (s_0796) + L-tryptophan (s_1049) ⇌ H+ (s_0794) + L-tryptophan (s_1048) | cytoplasm | - | BAP2 or TAT1 or BAP3 or GAP1 or TAT2 | -
L-tyrosine transport | H+ (s_0796) + L-tyrosine (s_1052) ⇌ H+ (s_0794) + L-tyrosine (s_1051) | cytoplasm | - | BAP2 or TAT1 or AGP1 or BAP3 or GAP1 or TAT2 | -
L-valine transport | H+ (s_0796) + L-valine (s_1057) ⇌ H+ (s_0794) + L-valine (s_1056) | cytoplasm | - | BAP2 or TAT1 or AGP1 or BAP3 or GAP1 | -
lanosterol transport | lanosterol (s_1061) ⇌ lanosterol (s_1059) | cytoplasm | - | PDR11 or AUS1 | -
pantothenate transport | (R)-pantothenate (s_0032) + H+ (s_0796) ⇌ (R)-pantothenate (s_0031) + H+ (s_0794) | cytoplasm | - | FEN2 | -
phenethyl acetate transport | phenethyl acetate (s_1316) → phenethyl acetate (s_1317) | cytoplasm | - | - | -
phosphate transport | H+ (s_0796) + phosphate (s_1324) ⇌ H+ (s_0794) + phosphate (s_1322) | cytoplasm | - | PHO89 or PHO87 or PHO90 or PHO84 or PHO91 | -
potassium transport | H+ (s_0796) + potassium (s_1374) ⇌ H+ (s_0794) + potassium (s_1373) | cytoplasm | - | NHX1 or TRK1 | -
putrescine transport | H+ (s_0794) + putrescine (s_1390) ⇌ H+ (s_0796) + putrescine (s_1389) | cytoplasm | - | TPO1 or TPO4 | -
pyridoxine symport | H+ (s_0796) + pyridoxine (s_1397) ⇌ H+ (s_0794) + pyridoxine (s_1396) | cytoplasm | - | TPN1 | -
sodium proton antiporter | H+ (s_0796) + sodium (s_1437) ⇌ H+ (s_0794) + sodium (s_1438) | cytoplasm | - | NHX1 or NHA1 | -
spermidine transport | H+ (s_0794) + spermidine (s_1440) ⇌ H+ (s_0796) + spermidine (s_1439) | cytoplasm | - | AGP2 or DUR3 or GAP1 or TPO1 or TPO4 or SAM3 | -
spermine transport | H+ (s_0794) + spermine (s_1443) ⇌ H+ (s_0796) + spermine (s_1442) | cytoplasm | - | TPO2 or TPO1 or TPO4 or TPO3 | -
sulfate uniport | sulphate (s_1468) → sulphate (s_1467) | cytoplasm | - | SUL1 or SUL2 | -
taurine transport | taurine (s_1471) ⇌ taurine (s_1472) | cytoplasm | - | - | -
uridine transport | H+ (s_0796) + uridine (s_1557) → H+ (s_0794) + uridine (s_1556) | cytoplasm | - | FUI1 | -
water diffusion | H2O (s_0805) ⇌ H2O (s_0803) | cytoplasm | - | AQY2 or AQY1 | -
2-isopropylmalate transport | 2-isopropylmalate (s_0162) ⇌ 2-isopropylmalate (s_0163) | cytoplasm | - | - | -
2-methyl-1-butanol transport | 2-methylbutanol (s_0169) ⇌ 2-methylbutanol (s_0170) | cytoplasm | - | - | -
2-methylbutanal transport | 2-methylbutanal (s_0166) ⇌ 2-methylbutanal (s_0167) | cytoplasm | - | - | -
2-methylpropanal transport | isobutyraldehyde (s_0937) ⇌ isobutyraldehyde (s_0938) | cytoplasm | - | - | -
2-phenylethanol transport | 2-phenylethanol (s_0186) ⇌ 2-phenylethanol (s_0185) | cytoplasm | - | - | -
3-methyl-oxopentanoate trasport | (S)-3-methyl-2-oxopentanoate (s_0058) ⇌ (S)-3-methyl-2-oxopentanoate (s_0056) | cytoplasm | - | - | -
3-methylbutanal transport | 3-methylbutanal (s_0234) ⇌ 3-methylbutanal (s_0235) | cytoplasm | - | - | -
4-aminobenzoate transport | 4-aminobenzoate (s_0271) ⇌ 4-aminobenzoate (s_0272) | cytoplasm | - | - | -
7,8-diaminononanoate transport | 7,8-diaminononanoate (s_0342) ⇌ 7,8-diaminononanoate (s_0341) | cytoplasm | - | - | -
acetaldehyde transport | acetaldehyde (s_0360) ⇌ acetaldehyde (s_0359) | cytoplasm | - | - | -
citrate transport | citrate (s_0523) ⇌ citrate (s_0522) | cytoplasm | - | - | -
CO2 transport | CO2 (s_0456) ⇌ CO2 (s_0458) | cytoplasm | - | - | -
D-glucosamine 6-phosphate uniport | alpha-D-glucosamine 6-phosphate (s_0413) ⇌ alpha-D-glucosamine 6-phosphate (s_0412) | cytoplasm | - | - | -
deoxyadenosine transport | 2'-deoxyadenosine (s_0133) → 2'-deoxyadenosine (s_0132) | cytoplasm | - | - | -
deoxycytidine transport | deoxycytidine (s_0611) → deoxycytidine (s_0610) | cytoplasm | - | - | -
deoxyguanosine transport | 2'-deoxyguanosine (s_0135) → 2'-deoxyguanosine (s_0134) | cytoplasm | - | - | -
deoxyinosine transport | 2'-deoxyinosine (s_0137) → 2'-deoxyinosine (s_0136) | cytoplasm | - | - | -
deoxyuridine transport | 2'-deoxyuridine (s_0139) → 2'-deoxyuridine (s_0138) | cytoplasm | - | FUI1 | -
dTTP uniport | dTTP (s_0651) ⇌ dTTP (s_0650) | cytoplasm | - | - | -
ethanol transport | ethanol (s_0680) ⇌ ethanol (s_0681) | cytoplasm | - | - | -
myristate (n-C14:0) transport | myristate (s_1163) ⇌ myristate (s_1161) | cytoplasm | - | - | -
formate transport | fumarate (s_0726) ⇌ fumarate (s_0725) | cytoplasm | - | - | -
glycoaldehyde transport | glycolaldehyde (s_0776) ⇌ glycolaldehyde (s_0775) | cytoplasm | - | - | -
guanosine transport | guanosine (s_0791) → guanosine (s_0790) | cytoplasm | - | - | -
H+ diffusion | H+ (s_0796) → H+ (s_0794) | cytoplasm | - | - | -
hypoxanthine transport | hypoxanthine (s_0844) ⇌ hypoxanthine (s_0843) | cytoplasm | - | - | -
indole-3-acetaldehyde transport | indol-3-ylacetaldehyde (s_0850) ⇌ indol-3-ylacetaldehyde (s_0851) | cytoplasm | - | - | -
inosine transport | inosine (s_0857) → inosine (s_0856) | cytoplasm | - | - | -
isoamyl alcohol transport | isoamylol (s_0929) ⇌ isoamylol (s_0930) | cytoplasm | - | - | -
isobutyl alcohol transport | isobutanol (s_0932) ⇌ isobutanol (s_0933) | cytoplasm | - | - | -
L-arabinitol transport | L-arabinitol (s_0962) ⇌ L-arabinitol (s_0961) | cytoplasm | - | - | -
L-homoserine transport | L-homoserine (s_1015) ⇌ L-homoserine (s_1014) | cytoplasm | - | - | -
L-malate transport | (S)-malate (s_0067) ⇌ (S)-malate (s_0066) | cytoplasm | - | - | -
alpha-ketoglutarate/malate transporter | (S)-malate (s_0067) + 2-oxoglutarate (s_0180) ⇌ (S)-malate (s_0066) + 2-oxoglutarate (s_0181) | cytoplasm | - | - | -
2-oxoglutarate transport | 2-oxoglutarate (s_0181) ⇌ 2-oxoglutarate (s_0180) | cytoplasm | - | - | -
L-sorbose transport | L-sorbose (s_1044) ⇌ L-sorbose (s_1043) | cytoplasm | - | HXT15 or HXT7 or HXT6 or HXT3 or HXT13 or HXT10 or HXT4 or HXT5 or HXT8 or HXT9 or HXT16 or HXT17 or HXT11 | -
NMN transport | NMN (s_1225) → NMN (s_1224) | cytoplasm | - | - | -
O2 transport | oxygen (s_1277) ⇌ oxygen (s_1275) | cytoplasm | - | - | -
oxaloacetate transport | oxaloacetate (s_1271) ⇌ oxaloacetate (s_1272) | cytoplasm | - | - | -
PAP uniport | adenosine 3',5'-bismonophosphate (s_0391) ⇌ adenosine 3',5'-bismonophosphate (s_0390) | cytoplasm | - | - | -
phenylacetaldehyde transport | phenylacetaldehyde (s_1318) ⇌ phenylacetaldehyde (s_1319) | cytoplasm | - | - | -
succinate transport | succinate (s_1459) ⇌ succinate (s_1458) | cytoplasm | - | - | -
thymidine transport | thymidine (s_1494) ⇌ thymidine (s_1493) | cytoplasm | - | - | -
tryptophol transport | tryptophol (s_1529) ⇌ tryptophol (s_1530) | cytoplasm | - | - | -
xanthine transport | 9H-xanthine (s_0358) ⇌ 9H-xanthine (s_0357) | cytoplasm | - | - | -
xanthosine transport | xanthosine (s_1564) → xanthosine (s_1563) | cytoplasm | - | - | -
14-demethyllanosterol transport | 14-demethyllanosterol (s_2766) ⇌ 14-demethyllanosterol (s_0122) | cytoplasm | - | - | -
ergosta-5,7,22,24(28)-tetraen-3beta-ol transport | ergosta-5,7,22,24(28)-tetraen-3beta-ol (s_2768) ⇌ ergosta-5,7,22,24(28)-tetraen-3beta-ol (s_0662) | cytoplasm | - | - | -
octanoate (n-C8:0) transport | octanoate (s_1250) ⇌ octanoate (s_1248) | cytoplasm | - | - | -
decanoate (n-C10:0) transport | decanoate (s_0597) ⇌ decanoate (s_0595) | cytoplasm | - | - | -
Sodium transport ATPase 5 (EC 3.6.3.7) | ATP + H2O + sodium → ADP + H+ + phosphate + sodium | cytoplasm | - | ENA5 or ENA2 or ENA1 | -
Broad-range acid phosphatase DET1 (EC 3.1.3.-) (Decreased ergosterol transport protein 1) | ATP + H2O + sterols ⇌ ADP + H+ + phosphate + sterols | cytoplasm | - | DET1 or YOL075C | -
Protein PNS1 (pH nine-sensitive protein 1) | choline (s_0512) ⇌ choline (s_0513) | cytoplasm | - | PNS1 | -
glycerol 2-phosphate(2-) transport | glycerol 2-phosphate(2-) (s_4063) ⇌ glycerol 2-phosphate(2-) (s_4062) | cytoplasm | - | - | -
L-Threonine phosphate transport in via proton symport | H+ (s_0796) + O-phospho-L-threonine (s_4065) ⇌ H+ (s_0794) + O-phospho-L-threonine (s_4064) | cytoplasm | - | - | -
Guanosine transport via proton symport | H+ (s_0796) + guanosine 2'-monophosphate (s_4067) ⇌ H+ (s_0794) + guanosine 2'-monophosphate (s_4066) | cytoplasm | - | - | -
Guanosine transport via proton symport(for 3'-GMP) | H+ (s_0796) + 3'-GMP (s_4069) ⇌ H+ (s_0794) + 3'-GMP (s_4068) | cytoplasm | - | - | -
2-Phosphoglycolate transport in/out via proton symport | H+ (s_0796) + 2-phosphoglycolate (s_4070) ⇌ H+ (s_0794) + 2-phosphoglycolate (s_4071) | cytoplasm | - | - | -
cysteamine S-phosphate transport via proton symport | cysteamine S-phosphate (s_4075) ⇌ cysteamine S-phosphate (s_4072) | cytoplasm | - | - | -
2-aminobutyrate transport | H+ (s_0796) + 2-aminobutanoate (s_4080) ⇌ H+ (s_0794) + 2-aminobutanoate (s_4079) | cytoplasm | - | - | -
Uridine 2'-phosphate transport in via proton symport | H+ (s_0796) + uridine 2'-phosphate (s_4082) ⇌ H+ (s_0794) + uridine 2'-phosphate (s_4081) | cytoplasm | - | - | -
3'-UMP transport in via proton symport | H+ (s_0796) + 3'-UMP (s_4084) ⇌ H+ (s_0794) + 3'-UMP (s_4083) | cytoplasm | - | - | -
Gly-Met transport via proton symport | H+ (s_0796) + Gly-Met (s_4085) ⇌ H+ (s_0794) + Gly-Met (s_4086) | cytoplasm | - | DAL5 or PTR2 | -
N-phosphocreatine transport | H+ (s_0796) + N-phosphocreatine (s_4090) ⇌ H+ (s_0794) + N-phosphocreatine (s_4088) | cytoplasm | - | - | -
creatinine transport | H+ (s_0796) + creatinine (s_4091) ⇌ H+ (s_0794) + creatinine (s_4089) | cytoplasm | - | - | -
L-arginine phosphate transport in/out via proton symport | H+ (s_0796) + N(omega)-phospho-L-arginine (s_4093) ⇌ H+ (s_0794) + N(omega)-phospho-L-arginine (s_4092) | cytoplasm | - | - | -
Tripolyphosphate transport in via proton symport | H+ (s_0796) + triphosphate (s_4099) ⇌ H+ (s_0794) + triphosphate (s_4098) | cytoplasm | - | - | -
Cytidine- 2'- Monophosphate transport in via proton symport | H+ (s_0796) + cytidine 2'-phosphate (s_4101) ⇌ H+ (s_0794) + cytidine 2'-phosphate (s_4100) | cytoplasm | - | - | -
2',3'-Cyclic UMP transport in via proton symport | H+ (s_0796) + 2',3'-cyclic UMP (s_4103) ⇌ H+ (s_0794) + 2',3'-cyclic UMP (s_4102) | cytoplasm | - | - | -
3-Sulfino-L-alanine transport via proton antiport | H+ (s_0796) + 3-sulfino-L-alanine (s_4105) ⇌ H+ (s_0794) + 3-sulfino-L-alanine (s_4104) | cytoplasm | - | - | -
3AMP transport via diffusion (extracellular to periplasm) | 3'-AMP (s_4107) ⇌ 3'-AMP (s_4106) | cytoplasm | - | - | -
Palatinose transport in via proton symport | H+ (s_0796) + 6-O-alpha-D-glucopyranosyl-D-fructofuranose (s_4109) ⇌ H+ (s_0794) + 6-O-alpha-D-glucopyranosyl-D-fructofuranose (s_4108) | cytoplasm | - | - | -
Acetylcysteine transport via proton symport | H+ (s_0796) + N-acetyl-L-cysteine (s_4111) ⇌ H+ (s_0794) + N-acetyl-L-cysteine (s_4110) | cytoplasm | - | - | -
etrathionate transport via diffusion | tetrathionate (s_4114) ⇌ tetrathionate (s_4112) | cytoplasm | - | - | -
5-Dehydro-D-gluconate transport via proton symport | H+ (s_0796) + 5-dehydro-D-gluconate (s_4118) ⇌ H+ (s_0794) + 5-dehydro-D-gluconate (s_4117) | cytoplasm | - | - | -
ala-L-asp-L transport via proton symport | H+ (s_0796) + Ala-Asp (s_4119) ⇌ H+ (s_0794) + Ala-Asp (s_4120) | cytoplasm | - | DAL5 or PTR2 | -
2',3'-Cyclic CMP transport in via proton symport | H+ (s_0796) + 2',3'-cyclic CMP (s_4127) ⇌ H+ (s_0794) + 2',3'-cyclic CMP (s_4126) | cytoplasm | - | - | -
Methanol diffusion | methanol (s_4123) → methanol (s_4124) | cytoplasm | - | - | -
alpha-Methyl-D-glucoside transport via proton symport | H+ (s_0796) + methyl alpha-D-glucopyranoside (s_4125) ⇌ H+ (s_0794) + methyl alpha-D-glucopyranoside (s_4122) | cytoplasm | - | - | -
D-tagatose uptake via diffusion | D-tagatose (s_4130) ⇌ D-tagatose (s_4128) | cytoplasm | - | HXT15 or HXT7 or HXT6 or HXT3 or HXT13 or HXT10 or HXT4 or HXT1 or HXT5 or HXT8 or HXT9 or HXT16 or HXT2 or HXT17 or HXT11 | -
Ala-Gln transport via proton symport | H+ (s_0796) + Ala-Gln (s_4034) ⇌ H+ (s_0794) + Ala-Gln (s_4035) | cytoplasm | - | DAL5 or PTR2 | -
Ala-Thr transport via proton symport (extracellular to cytosol) | H+ (s_0796) + Ala-Thr (s_4040) ⇌ H+ (s_0794) + Ala-Thr (s_4041) | cytoplasm | - | DAL5 or PTR2 | -
Gly-Asn transport via proton symport (extracellular to cytosol) | H+ (s_0796) + Gly-Asn (s_4053) ⇌ H+ (s_0794) + Gly-Asn (s_4054) | cytoplasm | - | DAL5 or PTR2 | -
glycerol 1-phosphate transport | glycerol 1-phosphate (s_4049) ⇌ glycerol 1-phosphate (s_4048) | cytoplasm | - | - | -
D-O-Phosphoserine transport in/out via proton symport | H+ (s_0796) + O-phosphonatooxy-D-serine(2-) (s_4078) ⇌ H+ (s_0794) + O-phosphonatooxy-D-serine(2-) (s_4077) | cytoplasm | - | - | -
L-alanyl-L-glutamate transport in via proton symport | H+ (s_0796) + Ala-Glu (s_4037) ⇌ H+ (s_0794) + Ala-Glu (s_4038) | cytoplasm | - | DAL5 or PTR2 | -
L-Cysteate transport via proton symport | H+ (s_0796) + L-cysteate (s_4139) ⇌ H+ (s_0794) + L-cysteate (s_4138) | cytoplasm | - | - | -
2-Hydroxyethanesulfonate transport via proton symport | H+ (s_0796) + 2-hydroxyethane-1-sulfonate (s_4116) ⇌ H+ (s_0794) + 2-hydroxyethane-1-sulfonate (s_4115) | cytoplasm | - | - | -
3-Oxalomalate transport via proton symport | H+ (s_0796) + 3-oxalomalate(3-) (s_4137) ⇌ H+ (s_0794) + 3-oxalomalate(3-) (s_4136) | cytoplasm | - | - | -
Gly-Gln transport via proton symport | H+ (s_0796) + Gly-Gln (s_4056) ⇌ H+ (s_0794) + Gly-Gln (s_4057) | cytoplasm | - | DAL5 or PTR2 | -
N-Acetylmethionine transport via proton symport | H+ (s_0796) + N(alpha)-acetyl-L-methionine (s_4135) ⇌ H+ (s_0794) + N(alpha)-acetyl-L-methionine (s_4134) | cytoplasm | - | - | -
Phosphotyrosine transport via proton symport | H+ (s_0796) + O(4)-phospho-L-tyrosine (s_4097) ⇌ H+ (s_0794) + O(4)-phospho-L-tyrosine (s_4096) | cytoplasm | - | - | -
Ala-His transport via proton symport | H+ (s_0796) + Ala-His (s_4050) ⇌ H+ (s_0794) + Ala-His (s_4051) | cytoplasm | - | DAL5 or PTR2 | -
thymidine 3-monophosphate transport | thymidine 3'-monophosphate (s_4045) ⇌ thymidine 3'-monophosphate (s_4044) | cytoplasm | - | - | -
thymidine 5-monophosphate transport | thymidine 5'-monophosphate (s_4047) ⇌ thymidine 5'-monophosphate (s_4046) | cytoplasm | - | - | -
Gly-Glu transport via proton symport (extracellular to cytosol) | H+ (s_0796) + Gly-Glu (s_4059) ⇌ H+ (s_0794) + Gly-Glu (s_4060) | cytoplasm | - | DAL5 or PTR2 | -
23cGMP transport via diffusion (extracellular to periplasm) | 2',3'-cyclic GMP (s_4095) ⇌ 2',3'-cyclic GMP (s_4094) | cytoplasm | - | - | -
D-Glycerate 2-phosphate transport in/out via proton symport | H+ (s_0796) + 2-phospho-D-glyceric acid (s_4141) ⇌ 2-phospho-D-glyceric acid (s_0188) + H+ (s_0794) | cytoplasm | - | - | -
3-Phospho-D-glycerate transport in/out via proton symport | H+ (s_0796) + 3-phosphonato-D-glycerate(3-) (s_4142) ⇌ 3-phosphonato-D-glycerate(3-) (s_0260) + H+ (s_0794) | cytoplasm | - | - | -
D-glucose 1-phosphate transport via diffusion | D-glucose 1-phosphate (s_4145) ⇌ D-glucose 1-phosphate (s_0567) | cytoplasm | - | - | -
carbamoyl phosphate nuclear transport via diffusion | carbamoyl phosphate (s_4146) ⇌ carbamoyl phosphate (s_0455) | cytoplasm | - | - | -
Met-Ala transport via proton symport (extracellular to cytosol) | H+ (s_0796) + Met-Ala (s_4143) ⇌ H+ (s_0794) + Met-Ala (s_4144) | cytoplasm | - | DAL5 or PTR2 | -
O-Phospho-L-serine transport in via proton symport | H+ (s_0796) + 3-phospho-serine (s_4147) ⇌ 3-phospho-serine (s_0259) + H+ (s_0794) | cytoplasm | - | - | -
GMP transport via proton symport | H+ (s_0796) + GMP (s_4148) ⇌ GMP (s_0782) + H+ (s_0794) | cytoplasm | - | - | -
myo-inositol phosphate transport via diffusion (extracellular to periplasm) | myo-inositol hexakisphosphate (s_4149) ⇌ myo-inositol hexakisphosphate (s_1158) | cytoplasm | - | - | -
D-glucose 6-phosphate transport | D-glucose 6-phosphate (s_4150) ⇌ D-glucose 6-phosphate (s_0568) | cytoplasm | - | - | -
UMP transport | UMP (s_4151) ⇌ UMP (s_1545) | cytoplasm | - | - | -
Phosphoenolpyruvate transport in via proton symport | H+ (s_0796) + phosphoenolpyruvate (s_4152) ⇌ H+ (s_0794) + phosphoenolpyruvate (s_1360) | cytoplasm | - | - | -
Mannose 6-phosphate transport via diffusion (extracellular to periplasm) | D-mannose 6-phosphate (s_4153) ⇌ D-mannose 6-phosphate (s_0574) | cytoplasm | - | - | -
6-Phospho-D-gluconate transport in/out via proton symport | H+ (s_0796) + 6-phospho-D-gluconate (s_4155) ⇌ 6-phospho-D-gluconate (s_0340) + H+ (s_0794) | cytoplasm | - | - | -
MAN1P transport in/out via proton symport | H+ (s_0796) + D-mannose 1-phosphate (s_4156) ⇌ D-mannose 1-phosphate (s_0573) + H+ (s_0794) | cytoplasm | - | - | -
Pyrophosphate transport in via proton symport | 2 H+ (s_0796) + diphosphate (s_4157) ⇌ diphosphate (s_0633) + 2 H+ (s_0794) | cytoplasm | - | - | -
Choline phosphate intracellular transport | choline phosphate (s_4158) ⇌ choline phosphate (s_0514) | cytoplasm | - | - | -
thiosulfate transport | thiosulfate (s_4159) ⇌ thiosulfate (s_4113) | cytoplasm | - | - | -
AMP transport in/out via proton symport | H+ (s_0796) + AMP (s_4160) ⇌ AMP (s_0423) + H+ (s_0794) | cytoplasm | - | - | -
23cAMP transport via diffusion (extracellular to periplasm) | 2',3'-cyclic AMP (s_4161) ⇌ 2',3'-cyclic AMP (s_0131) | cytoplasm | - | - | -
Adenosine- 2'-Monophosphate transport in via proton symport | H+ (s_0796) + adenosine 2'-phosphate (s_4162) ⇌ adenosine 2'-phosphate (s_0389) + H+ (s_0794) | cytoplasm | - | - | -
CMP transport in/out via proton symport | H+ (s_0796) + CMP (s_4163) ⇌ CMP (s_0526) + H+ (s_0794) | cytoplasm | - | - | -
D-glucosamine transport via diffusion (extracellular to periplasm) | D-Glucosamine (s_4164) ⇌ D-Glucosamine (s_3953) | cytoplasm | - | - | -
Dihydroxyacetone transport via facilitated diffusion | glycerone (s_4167) ⇌ glycerone (s_0771) | cytoplasm | - | - | -
Ala-Leu transport via proton symport (extracellular to cytosol) | H+ (s_0796) + Ala-Leu (s_4168) ⇌ H+ (s_0794) + Ala-Leu (s_4169) | cytoplasm | - | DAL5 or PTR2 | -
L-alanylglycine transport via proton antiport | H+ (s_0796) + Ala-Gly (s_4170) ⇌ H+ (s_0794) + Ala-Gly (s_4171) | cytoplasm | - | DAL5 or PTR2 | -
N-acetyl-L-glutamate transport | N-acetyl-L-glutamate (s_4172) ⇌ N-acetyl-L-glutamate (s_4173) | cytoplasm | - | - | -
Lipoamide transport via proton symport | H+ (s_0796) + lipoamide (s_4174) ⇌ H+ (s_0794) + lipoamide (s_4175) | cytoplasm | - | - | -
L-methionine S-oxide transport via diffusion (extracellular) | L-Methionine S-oxide (s_4176) ⇌ L-Methionine S-oxide (s_3837) | cytoplasm | - | - | -
Cysteamine transport via proton antiport | H+ (s_0796) + cysteamine (s_4074) ⇌ H+ (s_0794) + cysteamine (s_4073) | cytoplasm | - | - | -
Ca(2+) transport | H+ (s_0796) + Ca(2+) (s_4199) ⇌ H+ (s_0794) + Ca(2+) (s_3880) | cytoplasm | - | SMF1 | -
chloride transport | chloride (s_4200) ⇌ chloride (s_3778) | cytoplasm | - | BOR1 | -
Cu2(+) transport | H+ (s_0796) + Cu2(+) (s_4201) ⇌ H+ (s_0794) + Cu2(+) (s_4019) | cytoplasm | - | SMF1 | -
Mn(2+) transport | H+ (s_0796) + Mn(2+) (s_4202) ⇌ H+ (s_0794) + Mn(2+) (s_3801) | cytoplasm | - | ALR1 | -
Zn(2+) transport | H+ (s_0796) + Zn(2+) (s_4203) ⇌ H+ (s_0794) + Zn(2+) (s_3822) | cytoplasm | - | ZRT1 or ZRT2 | -
Mg(2+) transport | H+ (s_0796) + Mg(2+) (s_4204) ⇌ H+ (s_0794) + Mg(2+) (s_4013) | cytoplasm | - | HIP1 or ALR1 | -
ethyl hexanoate transport | ethyl hexanoate (s_4221) ⇌ ethyl hexanoate (s_4226) | cytoplasm | - | - | -
ethyl octanoate transport | ethyl octanoate (s_4222) ⇌ ethyl octanoate (s_4227) | cytoplasm | - | - | -
ethyl butanoate transport | ethyl butanoate (s_4223) ⇌ ethyl butanoate (s_4228) | cytoplasm | - | - | -
hexyl acetate transport | hexyl acetate (s_4224) → hexyl acetate (s_4229) | cytoplasm | - | - | -
ethyl decanoate transport | ethyl decanoate (s_4225) → ethyl decanoate (s_4230) | cytoplasm | - | - | -
propanal transport, cytosol | propanal (s_4232) ⇌ propanal (s_4236) | cytoplasm | - | - | -
1-propyl alcohol transport, cytosol | propanol (s_4233) ⇌ propanol (s_4237) | cytoplasm | - | - | -
methional transport, cytosol | methional (s_4238) ⇌ methional (s_4242) | cytoplasm | - | - | -
methionol transport, cytosol | methionol (s_4239) ⇌ methionol (s_4243) | cytoplasm | - | - | -
(4-hydroxyphenyl)acetaldehyde transport, cytosol | (4-hydroxyphenyl)acetaldehyde (s_4244) ⇌ (4-hydroxyphenyl)acetaldehyde (s_4248) | cytoplasm | - | - | -
tyrosol transport, cytosol | tyrosol (s_4245) ⇌ tyrosol (s_4249) | cytoplasm | - | - | -
tyrosyl acetate transport | tyrosyl acetate (s_4254) → tyrosyl acetate (s_4255) | cytoplasm | - | - | -
methionyl acetate transport | methionyl acetate (s_4256) → methionyl acetate (s_4257) | cytoplasm | - | - | -
propyl acetate transport | propyl acetate (s_4258) → propyl acetate (s_4259) | cytoplasm | - | - | -
ethyl-(2S)-lactate transport | ethyl (2S)-lactate (s_4271) ⇌ ethyl (2S)-lactate (s_4270) | cytoplasm | - | - | -
ethyl-(2R)-lactate transport | ethyl (2R)-lactate (s_4273) ⇌ ethyl (2R)-lactate (s_4272) | cytoplasm | - | - | -
diethyl-succinate transport | diethyl succinate (s_4274) ⇌ diethyl succinate (s_4275) | cytoplasm | - | - | -
monoethyl-succinate transport | monoethyl succinate (s_4276) ⇌ monoethyl succinate (s_4277) | cytoplasm | - | - | -
ethyl-benzoate transport | ethyl benzoate (s_4278) ⇌ ethyl benzoate (s_4279) | cytoplasm | - | - | -
ethyl-pyruvate transport | ethyl pyruvate (s_4280) ⇌ ethyl pyruvate (s_4281) | cytoplasm | - | - | -
benzyl-acetate transport | benzyl acetate (s_4288) ⇌ benzyl acetate (s_4289) | cytoplasm | - | - | -
ethyl-isobutyrate transport | ethyl isobutyrate (s_4286) ⇌ ethyl isobutyrate (s_4287) | cytoplasm | - | - | -
ethyl-2-methylbutyrate transport | ethyl 2-methylbutyrate (s_4283) ⇌ ethyl 2-methylbutyrate (s_4284) | cytoplasm | - | - | -